A KEGG organism pathway
Organism: Halobacillus amylolyticus (Prokaryotes > Bacteria > Bacilli > Halobacillus) (part 1 of 2)
Genes are placed on KEGG's reference pathway by orthology. The organism may not use every step.

Reaction sequence 1:
1. Pyruvate <=> (S)-2-Acetolactate. (S)-2-Acetolactate + CO2 <=> 2 Pyruvate (R00226, EC 2.2.1.6). Catalysed by acetolactate synthase I/II/III large subunit: MUO15_02310, MUO15_10860, MUO15_12435; acetolactate synthase I/III small subunit: ilvN (MUO15_06165).
2. (S)-2-Acetolactate <=> 3-Hydroxy-3-methyl-2-oxobutanoic acid (R05071, EC 1.1.1.86). Catalysed by ketol-acid reductoisomerase: ilvC (MUO15_06160).
3. 3-Hydroxy-3-methyl-2-oxobutanoic acid <=> (R)-2,3-Dihydroxy-3-methylbutanoate. (R)-2,3-Dihydroxy-3-methylbutanoate + NADP+ <=> 3-Hydroxy-3-methyl-2-oxobutanoic acid + NADPH + H+ (R04440, EC 1.1.1.86). Catalysed by ketol-acid reductoisomerase: ilvC.
  Alternative to steps 2-3: (S)-2-Acetolactate => (R)-2,3-Dihydroxy-3-methylbutanoate. (R)-2,3-Dihydroxy-3-methylbutanoate + NADP+ <=> (S)-2-Acetolactate + NADPH + H+ (R04439, EC 1.1.1.86). Catalysed by ketol-acid reductoisomerase: ilvC.
4. (R)-2,3-Dihydroxy-3-methylbutanoate <=> 3-Methyl-2-oxobutanoic acid. (R)-2,3-Dihydroxy-3-methylbutanoate <=> 3-Methyl-2-oxobutanoic acid + H2O (R04441, EC 4.2.1.9). Catalysed by dihydroxy-acid dehydratase: ilvD (MUO15_19715).
5. 3-Methyl-2-oxobutanoic acid <=> L-Valine. L-Valine + 2-Oxoglutarate <=> 3-Methyl-2-oxobutanoic acid + L-Glutamate (R01214, EC 2.6.1.42). Catalysed by branched-chain amino acid aminotransferase: ilvE (MUO15_06175), MUO15_20420.
6. New starting compound: 2-Oxobutanoate <=> (S)-2-Aceto-2-hydroxybutanoate. Pyruvate + 2-Oxobutanoate <=> (S)-2-Aceto-2-hydroxybutanoate + CO2 (R08648, EC 2.2.1.6). Catalysed by acetolactate synthase I/II/III large subunit: MUO15_02310, MUO15_10860, MUO15_12435; acetolactate synthase I/III small subunit: ilvN.
7. (S)-2-Aceto-2-hydroxybutanoate <=> (R)-3-Hydroxy-3-methyl-2-oxopentanoate (R05069, EC 1.1.1.86). Catalysed by ketol-acid reductoisomerase: ilvC.
8. (R)-3-Hydroxy-3-methyl-2-oxopentanoate <=> (R)-2,3-Dihydroxy-3-methylpentanoate. (R)-2,3-Dihydroxy-3-methylpentanoate + NADP+ <=> (R)-3-Hydroxy-3-methyl-2-oxopentanoate + NADPH + H+ (R05068, EC 1.1.1.86). Catalysed by ketol-acid reductoisomerase: ilvC.
9. (R)-2,3-Dihydroxy-3-methylpentanoate <=> (S)-3-Methyl-2-oxopentanoic acid. (R)-2,3-Dihydroxy-3-methylpentanoate <=> (S)-3-Methyl-2-oxopentanoic acid + H2O (R05070, EC 4.2.1.9). Catalysed by dihydroxy-acid dehydratase: ilvD.
10. (S)-3-Methyl-2-oxopentanoic acid <=> L-Isoleucine. L-Isoleucine + 2-Oxoglutarate <=> (S)-3-Methyl-2-oxopentanoic acid + L-Glutamate (R02199, EC 2.6.1.42). Catalysed by branched-chain amino acid aminotransferase: ilvE, MUO15_20420.

Reaction sequence 2:
1. GTP <=> 2,5-Diamino-6-(5-phospho-D-ribosylamino)pyrimidin-4(3H)-one. GTP + 4 H2O <=> Formate + 2,5-Diamino-6-(5-phospho-D-ribosylamino)pyrimidin-4(3H)-one + 2 Orthophosphate (R00425, EC 3.5.4.25). Catalysed by 3,4-dihydroxy 2-butanone 4-phosphate synthase / GTP cyclohydrolase II: MUO15_16370.
2. 2,5-Diamino-6-(5-phospho-D-ribosylamino)pyrimidin-4(3H)-one <=> 5-Amino-6-(5'-phosphoribosylamino)uracil. 2,5-Diamino-6-(5-phospho-D-ribosylamino)pyrimidin-4(3H)-one + H2O <=> 5-Amino-6-(5'-phosphoribosylamino)uracil + Ammonia (R03459, EC 3.5.4.26). Catalysed by diaminohydroxyphosphoribosylaminopyrimidine deaminase / 5-amino-6-(5-phosphoribosylamino)uracil reductase: ribD (MUO15_16360).
3. 5-Amino-6-(5'-phosphoribosylamino)uracil <=> 5-Amino-6-(5'-phospho-D-ribitylamino)uracil. 5-Amino-6-(5'-phospho-D-ribitylamino)uracil + NADP+ <=> 5-Amino-6-(5'-phosphoribosylamino)uracil + NADPH + H+ (R03458, EC 1.1.1.193). Catalysed by diaminohydroxyphosphoribosylaminopyrimidine deaminase / 5-amino-6-(5-phosphoribosylamino)uracil reductase: ribD.
4. 5-Amino-6-(5'-phospho-D-ribitylamino)uracil <=> 5-Amino-6-(1-D-ribitylamino)uracil. 5-Amino-6-(5'-phospho-D-ribitylamino)uracil + H2O <=> 5-Amino-6-(1-D-ribitylamino)uracil + Orthophosphate (R07280, EC 3.1.3.104). Catalysed by 5-amino-6-(5-phospho-D-ribitylamino)uracil phosphatase: MUO15_06585, MUO15_15040.
5. New starting compound: D-Ribulose 5-phosphate <=> L-3,4-Dihydroxybutan-2-one 4-phosphate. D-Ribulose 5-phosphate <=> L-3,4-Dihydroxybutan-2-one 4-phosphate + Formate (R07281, EC 4.1.99.12). Catalysed by 3,4-dihydroxy 2-butanone 4-phosphate synthase / GTP cyclohydrolase II: MUO15_16370.
6. 5-Amino-6-(1-D-ribitylamino)uracil + L-3,4-Dihydroxybutan-2-one 4-phosphate <=> 6,7-Dimethyl-8-(D-ribityl)lumazine. 5-Amino-6-(1-D-ribitylamino)uracil + L-3,4-Dihydroxybutan-2-one 4-phosphate <=> 6,7-Dimethyl-8-(D-ribityl)lumazine + 2 H2O + Orthophosphate (R04457, EC 2.5.1.78). Catalysed by 6,7-dimethyl-8-ribityllumazine synthase: ribE (MUO15_16375).
7. 6,7-Dimethyl-8-(D-ribityl)lumazine <=> Riboflavin. 2 6,7-Dimethyl-8-(D-ribityl)lumazine <=> Riboflavin + 5-Amino-6-(1-D-ribitylamino)uracil (R00066, EC 2.5.1.9). Catalysed by riboflavin synthase: ribE (MUO15_16365).
8. Riboflavin <=> FMN. ATP + Riboflavin <=> ADP + FMN (R00549, EC 2.7.1.26). Catalysed by riboflavin kinase / FMN adenylyltransferase: MUO15_03970, MUO15_12635.
9. FMN <=> FAD. ATP + FMN <=> Diphosphate + FAD (R00161, EC 2.7.7.2). Catalysed by riboflavin kinase / FMN adenylyltransferase: MUO15_03970, MUO15_12635.

Reaction sequence 3:
1. Chorismate <=> Isochorismate (R01717, EC 5.4.4.2). Catalysed by menaquinone-specific isochorismate synthase: MUO15_20220.
2. Isochorismate <=> 2-Succinyl-5-enolpyruvyl-6-hydroxy-3-cyclohexene-1-carboxylate. Isochorismate + 2-Oxoglutarate <=> 2-Succinyl-5-enolpyruvyl-6-hydroxy-3-cyclohexene-1-carboxylate + CO2 (R08165, EC 2.2.1.9). Catalysed by 2-succinyl-5-enolpyruvyl-6-hydroxy-3-cyclohexene-1-carboxylate synthase: menD (MUO15_20225).
3. 2-Succinyl-5-enolpyruvyl-6-hydroxy-3-cyclohexene-1-carboxylate <=> (1R,6R)-6-Hydroxy-2-succinylcyclohexa-2,4-diene-1-carboxylate. 2-Succinyl-5-enolpyruvyl-6-hydroxy-3-cyclohexene-1-carboxylate <=> (1R,6R)-6-Hydroxy-2-succinylcyclohexa-2,4-diene-1-carboxylate + Pyruvate (R08166, EC 4.2.99.20). Catalysed by 2-succinyl-6-hydroxy-2,4-cyclohexadiene-1-carboxylate synthase: menH (MUO15_20230).
4. (1R,6R)-6-Hydroxy-2-succinylcyclohexa-2,4-diene-1-carboxylate <=> 2-Succinylbenzoate. 2-Succinylbenzoate + H2O <=> (1R,6R)-6-Hydroxy-2-succinylcyclohexa-2,4-diene-1-carboxylate (R04031, EC 4.2.1.113). Catalysed by o-succinylbenzoate synthase: menC (MUO15_20245).
5. 2-Succinylbenzoate <=> 2-Succinylbenzoyl-CoA. ATP + 2-Succinylbenzoate + CoA <=> AMP + Diphosphate + 2-Succinylbenzoyl-CoA (R04030, EC 6.2.1.26). Catalysed by o-succinylbenzoate---CoA ligase: MUO15_20240.
6. 2-Succinylbenzoyl-CoA <=> 1,4-Dihydroxy-2-naphthoyl-CoA. 2-Succinylbenzoyl-CoA <=> 1,4-Dihydroxy-2-naphthoyl-CoA + H2O (R07263, EC 4.1.3.36). Catalysed by naphthoate synthase: menB (MUO15_20235).
7. 1,4-Dihydroxy-2-naphthoyl-CoA <=> 1,4-Dihydroxy-2-naphthoate. 1,4-Dihydroxy-2-naphthoyl-CoA + H2O <=> 1,4-Dihydroxy-2-naphthoate + CoA (R07262, EC 3.1.2.28). Catalysed by 1,4-dihydroxy-2-naphthoyl-CoA hydrolase: MUO15_20210.
8. 1,4-Dihydroxy-2-naphthoate + all-trans-Polyprenyl diphosphate <=> Demethylmenaquinol. all-trans-Polyprenyl diphosphate + 1,4-Dihydroxy-2-naphthoate <=> Demethylmenaquinol + Diphosphate + CO2 (R10757, EC 2.5.1.74). Catalysed by 1,4-dihydroxy-2-naphthoate polyprenyltransferase: MUO15_20215.
9. Demethylmenaquinol <=> Menaquinol. Demethylmenaquinol + S-Adenosyl-L-methionine <=> Menaquinol + S-Adenosyl-L-homocysteine (R09736, EC 2.1.1.163). Catalysed by demethylmenaquinone methyltransferase / 2-methoxy-6-polyprenyl-1,4-benzoquinol methylase: MUO15_02775.

Reaction sequence 4:
1. L-Glutamyl-tRNA(Glu) <=> (S)-4-Amino-5-oxopentanoate. L-Glutamyl-tRNA(Glu) + NADPH + H+ <=> (S)-4-Amino-5-oxopentanoate + tRNA(Glu) + NADP+ (R04109, EC 1.2.1.70). Catalysed by glutamyl-tRNA reductase: hemA (MUO15_00990).
2. (S)-4-Amino-5-oxopentanoate <=> 5-Aminolevulinate. 5-Aminolevulinate <=> (S)-4-Amino-5-oxopentanoate (R02272, EC 5.4.3.8). Catalysed by glutamate-1-semialdehyde 2,1-aminomutase: hemL (MUO15_01015), MUO15_07625.
3. 5-Aminolevulinate <=> Porphobilinogen. 2 5-Aminolevulinate <=> Porphobilinogen + 2 H2O (R00036, EC 4.2.1.24). Catalysed by porphobilinogen synthase: hemB (MUO15_01010).
4. Porphobilinogen <=> Hydroxymethylbilane. 4 Porphobilinogen + H2O <=> Hydroxymethylbilane + 4 Ammonia (R00084, EC 2.5.1.61). Catalysed by hydroxymethylbilane synthase: hemC (MUO15_01000).
5. Hydroxymethylbilane <=> Uroporphyrinogen III. Hydroxymethylbilane <=> Uroporphyrinogen III + H2O (R03165, EC 4.2.1.75). Catalysed by uroporphyrinogen-III synthase: MUO15_01005, MUO15_04600.
6. Uroporphyrinogen III <=> Precorrin 2. 2 S-Adenosyl-L-methionine + Uroporphyrinogen III <=> 2 S-Adenosyl-L-homocysteine + Precorrin 2 (R03194, EC 2.1.1.107). Catalysed by uroporphyrin-III C-methyltransferase: cobA (MUO15_00930), cobA (MUO15_04610).
7. Precorrin 2 <=> Sirohydrochlorin. Precorrin 2 + NAD+ <=> Sirohydrochlorin + NADH + H+ (R03947, EC 1.3.1.76). Catalysed by precorrin-2 dehydrogenase: MUO15_00935.
8. Sirohydrochlorin <=> Siroheme. Siroheme + 2 H+ <=> Fe2+ + Sirohydrochlorin (R02864, EC 4.99.1.4). Catalysed by sirohydrochlorin ferrochelatase: MUO15_04605.

Reaction sequence 5:
1. Chorismate <=> Anthranilate. Chorismate + Ammonia <=> Anthranilate + Pyruvate + H2O (R00985, EC 4.1.3.27). Catalysed by anthranilate synthase component I: trpE (MUO15_07930); anthranilate synthase component II: MUO15_15745. Alternatively: Chorismate + L-Glutamine <=> Anthranilate + Pyruvate + L-Glutamate (R00986, EC 4.1.3.27). Catalysed by anthranilate synthase component I: trpE; anthranilate synthase component II: MUO15_15745.
2. Anthranilate <=> N-(5-Phospho-D-ribosyl)anthranilate. N-(5-Phospho-D-ribosyl)anthranilate + Diphosphate <=> Anthranilate + 5-Phospho-alpha-D-ribose 1-diphosphate (R01073, EC 2.4.2.18). Catalysed by anthranilate phosphoribosyltransferase: trpD (MUO15_07925).
3. N-(5-Phospho-D-ribosyl)anthranilate <=> 1-(2-Carboxyphenylamino)-1-deoxy-D-ribulose 5-phosphate (R03509, EC 5.3.1.24). Catalysed by phosphoribosylanthranilate isomerase: MUO15_07915.
4. 1-(2-Carboxyphenylamino)-1-deoxy-D-ribulose 5-phosphate <=> Indoleglycerol phosphate. 1-(2-Carboxyphenylamino)-1-deoxy-D-ribulose 5-phosphate <=> Indoleglycerol phosphate + CO2 + H2O (R03508, EC 4.1.1.48). Catalysed by indole-3-glycerol phosphate synthase: trpC (MUO15_07920).
5. Indoleglycerol phosphate <=> L-Tryptophan. L-Serine + Indoleglycerol phosphate <=> L-Tryptophan + D-Glyceraldehyde 3-phosphate + H2O (R02722, EC 4.2.1.20). Catalysed by tryptophan synthase alpha chain: trpA (MUO15_07905); tryptophan synthase beta chain: trpB (MUO15_07910).

Reaction sequence 6:
1. L-Aspartate <=> 4-Phospho-L-aspartate. ATP + L-Aspartate <=> ADP + 4-Phospho-L-aspartate (R00480, EC 2.7.2.4). Catalysed by aspartate kinase: MUO15_02185, dapG (MUO15_03925).
2. 4-Phospho-L-aspartate <=> L-Aspartate 4-semialdehyde. L-Aspartate 4-semialdehyde + Orthophosphate + NADP+ <=> 4-Phospho-L-aspartate + NADPH + H+ (R02291, EC 1.2.1.11). Catalysed by aspartate-semialdehyde dehydrogenase: asd (MUO15_03930).
3. L-Aspartate 4-semialdehyde <=> L-Homoserine. L-Homoserine + NAD+ <=> L-Aspartate 4-semialdehyde + NADH + H+ (R01773, EC 1.1.1.3). Catalysed by homoserine dehydrogenase: MUO15_15185, MUO15_16065, MUO15_18955. Alternatively: L-Homoserine + NADP+ <=> L-Aspartate 4-semialdehyde + NADPH + H+ (R01775, EC 1.1.1.3). Catalysed by homoserine dehydrogenase: MUO15_15185, MUO15_16065, MUO15_18955.
4. L-Homoserine <=> O-Phospho-L-homoserine. ATP + L-Homoserine <=> ADP + O-Phospho-L-homoserine (R01771, EC 2.7.1.39). Catalysed by homoserine kinase: thrB (MUO15_18945).
5. O-Phospho-L-homoserine <=> L-Threonine. O-Phospho-L-homoserine + H2O <=> L-Threonine + Orthophosphate (R01466, EC 4.2.3.1). Catalysed by threonine synthase: MUO15_12680, MUO15_16100, thrC (MUO15_18950).

Reaction sequence 7:
1. L-Valine <=> 3-Methyl-2-oxobutanoic acid. Reaction R01214 (ilvE, MUO15_20420), as in step 5 of reaction sequence 1.
2. 3-Methyl-2-oxobutanoic acid <=> 2-Dehydropantoate. 5,10-Methylenetetrahydrofolate + 3-Methyl-2-oxobutanoic acid + H2O <=> Tetrahydrofolate + 2-Dehydropantoate (R01226, EC 2.1.2.11). Catalysed by 3-methyl-2-oxobutanoate hydroxymethyltransferase: panB (MUO15_02910).
3. 2-Dehydropantoate <=> (R)-Pantoate. (R)-Pantoate + NADP+ <=> 2-Dehydropantoate + NADPH + H+ (R02472, EC 1.1.1.169). Catalysed by 2-dehydropantoate 2-reductase: MUO15_05365, MUO15_08255, MUO15_18135.
4. New starting compound: L-Aspartate <=> beta-Alanine. L-Aspartate <=> beta-Alanine + CO2 (R00489, EC 4.1.1.11). Catalysed by aspartate 1-decarboxylase: MUO15_02920.
5. (R)-Pantoate + beta-Alanine <=> Pantothenate. ATP + (R)-Pantoate + beta-Alanine <=> AMP + Diphosphate + Pantothenate (R02473, EC 6.3.2.1). Catalysed by pantoate--beta-alanine ligase: panC (MUO15_02915).

Reaction sequence 8:
1. 3-Methyl-2-oxobutanoic acid + Acetyl-CoA <=> alpha-Isopropylmalate. alpha-Isopropylmalate + CoA <=> Acetyl-CoA + 3-Methyl-2-oxobutanoic acid + H2O (R01213, EC 2.3.3.13). Catalysed by 2-isopropylmalate synthase: MUO15_06155.
2. alpha-Isopropylmalate <=> (2R,3S)-3-Isopropylmalate. alpha-Isopropylmalate <=> 2-Isopropylmaleate + H2O (R03968, EC 4.2.1.33). Catalysed by 3-isopropylmalate/(R)-2-methylmalate dehydratase large subunit: leuC (MUO15_06145), leuC (MUO15_08950); 3-isopropylmalate/(R)-2-methylmalate dehydratase small subunit: leuD (MUO15_06140), leuD (MUO15_08945). Then: (2R,3S)-3-Isopropylmalate <=> 2-Isopropylmaleate + H2O (R04001, EC 4.2.1.33). Catalysed by 3-isopropylmalate/(R)-2-methylmalate dehydratase large subunit: leuC; 3-isopropylmalate/(R)-2-methylmalate dehydratase small subunit: leuD.
3. (2R,3S)-3-Isopropylmalate => 4-Methyl-2-oxopentanoate. (2R,3S)-3-Isopropylmalate + NAD+ <=> (2S)-2-Isopropyl-3-oxosuccinate + NADH + H+ (R04426, EC 1.1.1.85). Catalysed by 3-isopropylmalate dehydrogenase: leuB (MUO15_06150). Then: 4-Methyl-2-oxopentanoate + CO2 <=> (2S)-2-Isopropyl-3-oxosuccinate (R01652). Non-enzymatic.

Reaction sequence 9:
1. L-Serine <=> O-Acetyl-L-serine. L-Serine + Acetyl-CoA <=> O-Acetyl-L-serine + CoA (R00586, EC 2.3.1.30). Catalysed by serine O-acetyltransferase: cysE (MUO15_13290).
2. O-Acetyl-L-serine + Hydrogen sulfide <=> L-Cysteine. O-Acetyl-L-serine + Hydrogen sulfide <=> L-Cysteine + Acetate (R00897, EC 2.5.1.47). Catalysed by cysteine synthase: cysK (MUO15_13565), cysK (MUO15_15925).

Reaction sequence 10 (genes listed for only part of it):
1. L-Glutamate <=> L-Glutamyl-tRNA(Glu). Reaction R05578. No gene is listed for this step.
2. L-Glutamyl-tRNA(Glu) <=> (S)-4-Amino-5-oxopentanoate. Reaction R04109 (hemA), as in step 1 of reaction sequence 4.
3. (S)-4-Amino-5-oxopentanoate <=> 5-Aminolevulinate. Reaction R02272 (hemL, MUO15_07625), as in step 2 of reaction sequence 4.
4. 5-Aminolevulinate <=> Porphobilinogen. Reaction R00036 (hemB), as in step 3 of reaction sequence 4.
5. Porphobilinogen <=> Hydroxymethylbilane. Reaction R00084 (hemC), as in step 4 of reaction sequence 4.
6. Hydroxymethylbilane <=> Uroporphyrinogen III. Reaction R03165 (MUO15_01005, MUO15_04600), as in step 5 of reaction sequence 4.
7. Uroporphyrinogen III <=> Coproporphyrinogen III. Uroporphyrinogen III <=> Coproporphyrinogen III + 4 CO2 (R03197, EC 4.1.1.37). Catalysed by uroporphyrinogen decarboxylase: hemE (MUO15_06810).
8. Coproporphyrinogen III <=> Protoporphyrinogen IX. Coproporphyrinogen III + 2 S-Adenosyl-L-methionine <=> Protoporphyrinogen IX + 2 CO2 + 2 L-Methionine + 2 5'-Deoxyadenosine (R06895, EC 1.3.98.3). Catalysed by oxygen-independent coproporphyrinogen III oxidase: hemW (MUO15_01605).
9. Protoporphyrinogen IX <=> Protoporphyrin. Protoporphyrinogen IX + 3 Oxygen <=> Protoporphyrin + 3 Hydrogen peroxide (R03222, EC 1.3.3.4). Catalysed by protoporphyrinogen/coproporphyrinogen III oxidase: hemY (MUO15_06800).
10. Protoporphyrin <=> Heme. Protoporphyrin + Fe2+ <=> Heme + 2 H+ (R00310, EC 4.98.1.1). Catalysed by protoporphyrin/coproporphyrin ferrochelatase: hemH (MUO15_06805).

Reaction sequence 11 (genes listed for only part of it):
1. 5-Phospho-alpha-D-ribose 1-diphosphate <=> 1-(5-Phospho-D-ribosyl)-ATP. 1-(5-Phospho-D-ribosyl)-ATP + Diphosphate <=> ATP + 5-Phospho-alpha-D-ribose 1-diphosphate (R01071, EC 2.4.2.17). Catalysed by ATP phosphoribosyltransferase: hisG (MUO15_19465); ATP phosphoribosyltransferase regulatory subunit: MUO15_19460.
2. 1-(5-Phospho-D-ribosyl)-ATP <=> Phosphoribosyl-AMP. 1-(5-Phospho-D-ribosyl)-ATP + H2O <=> Phosphoribosyl-AMP + Diphosphate (R04035, EC 3.6.1.31). Catalysed by phosphoribosyl-AMP cyclohydrolase / phosphoribosyl-ATP pyrophosphohydrolase: hisIE (MUO15_19495).
3. Phosphoribosyl-AMP <=> 5-(5-Phospho-D-ribosylaminoformimino)-1-(5-phosphoribosyl)-imidazole-4-carboxamide. Phosphoribosyl-AMP + H2O <=> 5-(5-Phospho-D-ribosylaminoformimino)-1-(5-phosphoribosyl)-imidazole-4-carboxamide (R04037, EC 3.5.4.19). Catalysed by phosphoribosyl-AMP cyclohydrolase / phosphoribosyl-ATP pyrophosphohydrolase: hisIE.
4. 5-(5-Phospho-D-ribosylaminoformimino)-1-(5-phosphoribosyl)-imidazole-4-carboxamide <=> N-(5'-Phospho-D-1'-ribulosylformimino)-5-amino-1-(5''-phospho-D-ribosyl)-4-imidazolecarboxamide (R04640, EC 5.3.1.16). Catalysed by phosphoribosylformimino-5-aminoimidazole carboxamide ribotide isomerase: hisA (MUO15_19485).
5. N-(5'-Phospho-D-1'-ribulosylformimino)-5-amino-1-(5''-phospho-D-ribosyl)-4-imidazolecarboxamide <=> D-erythro-1-(Imidazol-4-yl)glycerol 3-phosphate. N-(5'-Phospho-D-1'-ribulosylformimino)-5-amino-1-(5''-phospho-D-ribosyl)-4-imidazolecarboxamide + L-Glutamine <=> D-erythro-1-(Imidazol-4-yl)glycerol 3-phosphate + 1-(5'-Phosphoribosyl)-5-amino-4-imidazolecarboxamide + L-Glutamate (R04558, EC 4.3.2.10). Catalysed by imidazole glycerol-phosphate synthase subunit HisF: hisF (MUO15_19490); imidazole glycerol-phosphate synthase subunit HisH: hisH (MUO15_19480).
6. D-erythro-1-(Imidazol-4-yl)glycerol 3-phosphate <=> 3-(Imidazol-4-yl)-2-oxopropyl phosphate. D-erythro-1-(Imidazol-4-yl)glycerol 3-phosphate <=> 3-(Imidazol-4-yl)-2-oxopropyl phosphate + H2O (R03457, EC 4.2.1.19). Catalysed by imidazoleglycerol-phosphate dehydratase: hisB (MUO15_19475).
7. 3-(Imidazol-4-yl)-2-oxopropyl phosphate <=> L-Histidinol phosphate. L-Histidinol phosphate + 2-Oxoglutarate <=> 3-(Imidazol-4-yl)-2-oxopropyl phosphate + L-Glutamate (R03243, EC 2.6.1.9). Catalysed by histidinol-phosphate aminotransferase: hisC (MUO15_02810).
8. L-Histidinol phosphate <=> L-Histidinol. L-Histidinol phosphate + H2O <=> L-Histidinol + Orthophosphate (R03013, EC 3.1.3.15). Catalysed by histidinol-phosphatase (PHP family): MUO15_14250, hisJ (MUO15_20590).
9. L-Histidinol <=> L-Histidinal. Reaction R03012. No gene is listed for this step.
10. L-Histidinal <=> L-Histidine. Reaction R01163. No gene is listed for this step.

Reaction sequence 12 (genes listed for only part of it):
1. D-Glyceraldehyde 3-phosphate + Pyruvate <=> 1-Deoxy-D-xylulose 5-phosphate. Pyruvate + D-Glyceraldehyde 3-phosphate <=> 1-Deoxy-D-xylulose 5-phosphate + CO2 (R05636, EC 2.2.1.7). Catalysed by 1-deoxy-D-xylulose-5-phosphate synthase: dxs (MUO15_02155).
2. 1-Deoxy-D-xylulose 5-phosphate <=> 2-C-Methyl-D-erythritol 4-phosphate. 2-C-Methyl-D-erythritol 4-phosphate + NADP+ <=> 1-Deoxy-D-xylulose 5-phosphate + NADPH + H+ (R05688, EC 1.1.1.267). Catalysed by 1-deoxy-D-xylulose-5-phosphate reductoisomerase: dxr (MUO15_04030).
3. 2-C-Methyl-D-erythritol 4-phosphate <=> 4-(Cytidine 5'-diphospho)-2-C-methyl-D-erythritol. 2-C-Methyl-D-erythritol 4-phosphate + CTP <=> 4-(Cytidine 5'-diphospho)-2-C-methyl-D-erythritol + Diphosphate (R05633, EC 2.7.7.60). Catalysed by 2-C-methyl-D-erythritol 4-phosphate cytidylyltransferase / 2-C-methyl-D-erythritol 2,4-cyclodiphosphate synthase: ispF (MUO15_13300).
4. 4-(Cytidine 5'-diphospho)-2-C-methyl-D-erythritol <=> 2-Phospho-4-(cytidine 5'-diphospho)-2-C-methyl-D-erythritol. 4-(Cytidine 5'-diphospho)-2-C-methyl-D-erythritol + ATP <=> 2-Phospho-4-(cytidine 5'-diphospho)-2-C-methyl-D-erythritol + ADP (R05634, EC 2.7.1.148). Catalysed by 4-diphosphocytidyl-2-C-methyl-D-erythritol kinase: ispE (MUO15_13710).
5. 2-Phospho-4-(cytidine 5'-diphospho)-2-C-methyl-D-erythritol <=> 2-C-Methyl-D-erythritol 2,4-cyclodiphosphate. 2-Phospho-4-(cytidine 5'-diphospho)-2-C-methyl-D-erythritol <=> 2-C-Methyl-D-erythritol 2,4-cyclodiphosphate + CMP (R05637, EC 4.6.1.12). Catalysed by 2-C-methyl-D-erythritol 4-phosphate cytidylyltransferase / 2-C-methyl-D-erythritol 2,4-cyclodiphosphate synthase: ispF.
6. 2-C-Methyl-D-erythritol 2,4-cyclodiphosphate <=> 1-Hydroxy-2-methyl-2-butenyl 4-diphosphate. 2-C-Methyl-D-erythritol 2,4-cyclodiphosphate + 2 Reduced ferredoxin <=> 1-Hydroxy-2-methyl-2-butenyl 4-diphosphate + H2O + 2 Oxidized ferredoxin (R08689, EC 1.17.7.1). Catalysed by (E)-4-hydroxy-3-methylbut-2-enyl-diphosphate synthase: ispG (MUO15_01790). Alternatively: 1-Hydroxy-2-methyl-2-butenyl 4-diphosphate + H2O + Oxidized flavodoxin <=> 2-C-Methyl-D-erythritol 2,4-cyclodiphosphate + Reduced flavodoxin (R10859, EC 1.17.7.3). Catalysed by (E)-4-hydroxy-3-methylbut-2-enyl-diphosphate synthase: ispG.
7. 1-Hydroxy-2-methyl-2-butenyl 4-diphosphate <=> Isopentenyl diphosphate. 1-Hydroxy-2-methyl-2-butenyl 4-diphosphate + 2 Reduced ferredoxin + 2 H+ <=> Isopentenyl diphosphate + 2 Oxidized ferredoxin + H2O (R05884, EC 1.17.7.4). Catalysed by 4-hydroxy-3-methylbut-2-en-1-yl diphosphate reductase: MUO15_01760.
8. Isopentenyl diphosphate <=> Dimethylallyl diphosphate. Reaction R01123. No gene is listed for this step.

Reaction sequence 13 (genes listed for only part of it):
1. L-Aspartate <=> 4-Phospho-L-aspartate. Reaction R00480 (MUO15_02185, dapG), as in step 1 of reaction sequence 6.
2. 4-Phospho-L-aspartate <=> L-Aspartate 4-semialdehyde. Reaction R02291 (asd), as in step 2 of reaction sequence 6.
3. L-Aspartate 4-semialdehyde <=> (2S,4S)-4-Hydroxy-2,3,4,5-tetrahydrodipicolinate. L-Aspartate 4-semialdehyde + Pyruvate <=> (2S,4S)-4-Hydroxy-2,3,4,5-tetrahydrodipicolinate + H2O (R10147, EC 4.3.3.7). Catalysed by 4-hydroxy-tetrahydrodipicolinate synthase: dapA (MUO15_03920), dapA (MUO15_14390).
4. (2S,4S)-4-Hydroxy-2,3,4,5-tetrahydrodipicolinate <=> 2,3,4,5-Tetrahydrodipicolinate. 2,3,4,5-Tetrahydrodipicolinate + NAD+ + H2O <=> (2S,4S)-4-Hydroxy-2,3,4,5-tetrahydrodipicolinate + NADH + H+ (R04198, EC 1.17.1.8). Catalysed by 4-hydroxy-tetrahydrodipicolinate reductase: dapB (MUO15_02885). Alternatively: 2,3,4,5-Tetrahydrodipicolinate + NADP+ + H2O <=> (2S,4S)-4-Hydroxy-2,3,4,5-tetrahydrodipicolinate + NADPH + H+ (R04199, EC 1.17.1.8). Catalysed by 4-hydroxy-tetrahydrodipicolinate reductase: dapB.
5. 2,3,4,5-Tetrahydrodipicolinate <=> LL-2,6-Diaminoheptanedioate. Reaction R07613. No gene is listed for this step.
6. LL-2,6-Diaminoheptanedioate <=> meso-2,6-Diaminoheptanedioate (R02735, EC 5.1.1.7). Catalysed by diaminopimelate epimerase: dapF (MUO15_06115).
7. meso-2,6-Diaminoheptanedioate <=> L-Lysine. meso-2,6-Diaminoheptanedioate <=> L-Lysine + CO2 (R00451, EC 4.1.1.20). Catalysed by diaminopimelate decarboxylase: lysA (MUO15_02485).

Reaction sequence 14 (genes listed for only part of it):
1. Phosphoenolpyruvate + D-Erythrose 4-phosphate <=> 2-Dehydro-3-deoxy-D-arabino-heptonate 7-phosphate. Phosphoenolpyruvate + D-Erythrose 4-phosphate + H2O <=> 2-Dehydro-3-deoxy-D-arabino-heptonate 7-phosphate + Orthophosphate (R01826, EC 2.5.1.54). Catalysed by 3-deoxy-7-phosphoheptulonate synthase / chorismate mutase: MUO15_20525.
2. 2-Dehydro-3-deoxy-D-arabino-heptonate 7-phosphate <=> 3-Dehydroquinate. Reaction R03083. No gene is listed for this step.
3. 3-Dehydroquinate <=> 3-Dehydroshikimate. 3-Dehydroquinate <=> 3-Dehydroshikimate + H2O (R03084, EC 4.2.1.10). Catalysed by 3-dehydroquinate dehydratase I: aroD (MUO15_10850).
4. 3-Dehydroshikimate <=> Shikimate. Shikimate + NADP+ <=> 3-Dehydroshikimate + NADPH + H+ (R02413, EC 1.1.1.25). Catalysed by shikimate dehydrogenase: aroE (MUO15_01520).
5. Shikimate <=> Shikimate 3-phosphate. ATP + Shikimate <=> ADP + Shikimate 3-phosphate (R02412, EC 2.7.1.71). Catalysed by shikimate kinase: MUO15_01990, MUO15_10875.
6. Shikimate 3-phosphate <=> 5-O-(1-Carboxyvinyl)-3-phosphoshikimate. Phosphoenolpyruvate + Shikimate 3-phosphate <=> Orthophosphate + 5-O-(1-Carboxyvinyl)-3-phosphoshikimate (R03460, EC 2.5.1.19). Catalysed by 3-phosphoshikimate 1-carboxyvinyltransferase: aroA (MUO15_02820), aroA (MUO15_05025).
7. 5-O-(1-Carboxyvinyl)-3-phosphoshikimate <=> Chorismate. 5-O-(1-Carboxyvinyl)-3-phosphoshikimate <=> Chorismate + Orthophosphate (R01714, EC 4.2.3.5). Catalysed by chorismate synthase: aroC (MUO15_02795).

Reaction sequence 15 (genes listed for only part of it):
1. Ammonia <=> L-Glutamine. ATP + L-Glutamate + Ammonia <=> ADP + Orthophosphate + L-Glutamine (R00253, EC 6.3.1.2). Catalysed by glutamine synthetase: glnA (MUO15_03595), glnA (MUO15_08300).
2. L-Glutamine <=> Carbamoyl phosphate. 2 ATP + L-Glutamine + HCO3- + H2O <=> 2 ADP + Orthophosphate + L-Glutamate + Carbamoyl phosphate (R00575, EC 6.3.5.5). Catalysed by carbamoyl-phosphate synthase large subunit: carB (MUO15_05150), MUO15_15390; carbamoyl-phosphate synthase small subunit: MUO15_05155, MUO15_15385.
3. Carbamoyl phosphate <=> L-Citrulline. Carbamoyl phosphate + L-Ornithine <=> Orthophosphate + L-Citrulline (R01398, EC 2.1.3.3). Catalysed by ornithine carbamoyltransferase: argF (MUO15_15395).
4. L-Citrulline <=> N-(L-Arginino)succinate. ATP + L-Citrulline + L-Aspartate <=> AMP + Diphosphate + N-(L-Arginino)succinate (R01954, EC 6.3.4.5). Catalysed by argininosuccinate synthase: MUO15_07805.
5. N-(L-Arginino)succinate <=> L-Arginine. N-(L-Arginino)succinate <=> Fumarate + L-Arginine (R01086, EC 4.3.2.1). Catalysed by argininosuccinate lyase: argH (MUO15_07800).
6. L-Arginine <=> CO2 + Ammonia. Reaction R13308. No gene is listed for this step.

Reaction sequence 16 (genes listed for only part of it):
1. Acetyl-CoA + Oxaloacetate <=> Citrate. Citrate + CoA <=> Acetyl-CoA + H2O + Oxaloacetate (R00351, EC 2.3.3.1, 2.3.3.5). Catalysed by citrate synthase: mmgD (MUO15_04550); 2-methylcitrate synthase: citZ (MUO15_20760).
2. Citrate <=> cis-Aconitate. Citrate <=> cis-Aconitate + H2O (R01325, EC 4.2.1.3). Catalysed by aconitate hydratase A / 2-methylisocitrate dehydratase: acnA (MUO15_03530).
3. cis-Aconitate <=> Isocitrate. Isocitrate <=> cis-Aconitate + H2O (R01900, EC 4.2.1.3). Catalysed by aconitate hydratase A / 2-methylisocitrate dehydratase: acnA.
4. Isocitrate <=> Glyoxylate. Reaction R00479. No gene is listed for this step.
5. Acetyl-CoA + Glyoxylate => (S)-Malate. Reaction R00472 or R00473 then R10612. No gene is listed for this step.
6. (S)-Malate <=> Oxaloacetate. (S)-Malate + NAD+ <=> Oxaloacetate + NADH + H+ (R00342, EC 1.1.1.37). Catalysed by malate dehydrogenase: mdh (MUO15_20770).

Reaction sequence 17 (genes listed for only part of it):
1. trans,trans-Farnesyl diphosphate <=> Presqualene diphosphate. 2 trans,trans-Farnesyl diphosphate <=> Diphosphate + Presqualene diphosphate (R00702, EC 2.5.1.21, 2.5.1.96). Catalysed by farnesyl-diphosphate farnesyltransferase: MUO15_07170; 4,4'-diapophytoene synthase: MUO15_10550.
2. Presqualene diphosphate <=> 4,4'-Diapophytoene. Presqualene diphosphate <=> 4,4'-Diapophytoene + Diphosphate (R09793, EC 2.5.1.96). Catalysed by 4,4'-diapophytoene synthase: MUO15_10550.
3. 4,4'-Diapophytoene <=> 4,4'-Diaponeurosporene. Reaction R07653. No gene is listed for this step.
4. 4,4'-Diaponeurosporene => 4,4'-Diaponeurosporen-4-al. Reaction R09727. No gene is listed for this step.
5. 4,4'-Diaponeurosporen-4-al => 4,4'-Diaponeurosporenic acid. Reaction R09728. No gene is listed for this step.
6. 4,4'-Diaponeurosporenic acid <=> Glucosyl-4,4'-diaponeurosporenoate (R07655, EC 2.4.1.-). Catalysed by 4,4'-diaponeurosporenoate glycosyltransferase: MUO15_10575.
7. Glucosyl-4,4'-diaponeurosporenoate <=> Staphyloxanthin (R07656, EC 2.3.1.-). Catalysed by glycosyl-4,4'-diaponeurosporenoate acyltransferase: MUO15_10565.

Reaction sequence 18:
1. Chorismate <=> Prephenate (R01715, EC 5.4.99.5). Catalysed by chorismate mutase: aroH (MUO15_02805); chorismate mutase: MUO15_01130; 3-deoxy-7-phosphoheptulonate synthase / chorismate mutase: MUO15_20525.
2. Prephenate <=> Phenylpyruvate. Prephenate <=> Phenylpyruvate + H2O + CO2 (R01373, EC 4.2.1.51). Catalysed by prephenate dehydratase: pheA (MUO15_01135).
3. Phenylpyruvate <=> L-Phenylalanine. L-Phenylalanine + 2-Oxoglutarate <=> Phenylpyruvate + L-Glutamate (R00694, EC 2.6.1.1, 2.6.1.9). Catalysed by aspartate aminotransferase: MUO15_02940; histidinol-phosphate aminotransferase: hisC.

Reaction sequence 19:
1. Dimethylallyl diphosphate + Isopentenyl diphosphate <=> Geranyl diphosphate. Dimethylallyl diphosphate + Isopentenyl diphosphate <=> Diphosphate + Geranyl diphosphate (R01658, EC 2.5.1.1). Catalysed by geranylgeranyl diphosphate synthase, type II: MUO15_02145.
2. Geranyl diphosphate + Isopentenyl diphosphate <=> trans,trans-Farnesyl diphosphate. Geranyl diphosphate + Isopentenyl diphosphate <=> Diphosphate + trans,trans-Farnesyl diphosphate (R02003, EC 2.5.1.10). Catalysed by geranylgeranyl diphosphate synthase, type II: MUO15_02145.
3. trans,trans-Farnesyl diphosphate + Isopentenyl diphosphate <=> Geranylgeranyl diphosphate. trans,trans-Farnesyl diphosphate + Isopentenyl diphosphate <=> Diphosphate + Geranylgeranyl diphosphate (R02061, EC 2.5.1.29). Catalysed by geranylgeranyl diphosphate synthase, type II: MUO15_02145.

Further reactions:
  Presqualene diphosphate <=> Squalene. Presqualene diphosphate + NADPH + H+ <=> Diphosphate + Squalene + NADP+ (R02872, EC 2.5.1.21). Catalysed by farnesyl-diphosphate farnesyltransferase: MUO15_07170.
  3-Oxo-OPC8-CoA <=> OPC6-CoA. OPC6-CoA + Acetyl-CoA <=> CoA + 3-Oxo-OPC8-CoA (R07891, EC 2.3.1.16). Catalysed by acetyl-CoA acyltransferase: MUO15_15050, MUO15_19890.
  3-Oxo-OPC6-CoA <=> OPC4-CoA. OPC4-CoA + Acetyl-CoA <=> CoA + 3-Oxo-OPC6-CoA (R07895, EC 2.3.1.16). Catalysed by acetyl-CoA acyltransferase: MUO15_15050, MUO15_19890.
  3-Oxo-OPC4-CoA <=> (+)-7-Isojasmonic acid CoA. (+)-7-Isojasmonic acid CoA + Acetyl-CoA <=> CoA + 3-Oxo-OPC4-CoA (R07899, EC 2.3.1.16). Catalysed by acetyl-CoA acyltransferase: MUO15_15050, MUO15_19890.
  15-cis-Phytoene <=> all-trans-Phytofluene. 15-cis-Phytoene + Acceptor <=> all-trans-Phytofluene + Reduced acceptor (R09692, EC 1.3.99.28, 1.3.99.29, 1.3.99.31). Catalysed by phytoene desaturase: crtI (MUO15_10570).
  all-trans-Phytofluene <=> all-trans-zeta-Carotene. all-trans-Phytofluene + Acceptor <=> all-trans-zeta-Carotene + Reduced acceptor (R04787, EC 1.3.99.28, 1.3.99.29, 1.3.99.31). Catalysed by phytoene desaturase: crtI.
  all-trans-zeta-Carotene <=> all-trans-Neurosporene. all-trans-zeta-Carotene + Reduced acceptor + Oxygen <=> all-trans-Neurosporene + 2 H2O + Acceptor (R04798, EC 1.3.99.26, 1.3.99.28, 1.3.99.31). Catalysed by phytoene desaturase: crtI.
  all-trans-Neurosporene <=> Lycopene. all-trans-Neurosporene + Reduced acceptor + Oxygen <=> Lycopene + Acceptor + 2 H2O (R04800, EC 1.3.99.26, 1.3.99.31). Catalysed by phytoene desaturase: crtI.
  Acetyl-CoA <=> Acetoacetyl-CoA. 2 Acetyl-CoA <=> CoA + Acetoacetyl-CoA (R00238, EC 2.3.1.16, 2.3.1.9). Catalysed by acetyl-CoA C-acetyltransferase: MUO15_16720, MUO15_18035, MUO15_18190; acetyl-CoA acyltransferase: MUO15_15050, MUO15_19890.
  2-Phosphoglycolate <=> Glycolate. 2-Phosphoglycolate + H2O <=> Glycolate + Orthophosphate (R01334, EC 3.1.3.18). Catalysed by phosphoglycolate phosphatase: MUO15_09140.
  Glycolate + Oxygen <=> Glyoxylate + Hydrogen peroxide (R00475, EC 1.1.3.15). Catalysed by glycolate dehydrogenase FAD-linked subunit: MUO15_06210; glycolate dehydrogenase FAD-binding subunit: MUO15_06220; glycolate dehydrogenase iron-sulfur subunit: MUO15_06215.
  Hydrogen peroxide <=> Oxygen. 2 Hydrogen peroxide <=> Oxygen + 2 H2O (R00009, EC 1.11.1.6). Catalysed by catalase: MUO15_03745, MUO15_08385, katA (MUO15_12270), MUO15_14915.
  Glycine <=> L-Serine. 5,10-Methylenetetrahydrofolate + Glycine + H2O <=> Tetrahydrofolate + L-Serine (R00945, EC 2.1.2.1). Catalysed by glycine hydroxymethyltransferase: MUO15_16875.
  Hydroxypyruvate <=> D-Glycerate. D-Glycerate + NAD+ <=> Hydroxypyruvate + NADH + H+ (R01388, EC 1.1.1.26). Catalysed by glyoxylate reductase: MUO15_20055.
  Glycine <=> Ammonia. Glycine + Tetrahydrofolate + NAD+ <=> 5,10-Methylenetetrahydrofolate + Ammonia + CO2 + NADH + H+ (R01221, EC 1.4.1.27). Catalysed by glycine cleavage system P protein (glycine dehydrogenase) subunit 1: gcvPA (MUO15_02015); dihydrolipoyl dehydrogenase: lpdA (MUO15_02225), lpdA (MUO15_05605), lpdA (MUO15_20870); glycine cleavage system T protein (aminomethyltransferase): gcvT (MUO15_02010); glycine cleavage system H protein: gcvH (MUO15_19905).
  2-Methoxy-6-all-trans-polyprenyl-1,4-benzoquinol <=> 5-Methoxy-2-methyl-3-(all-trans-polyprenyl)benzene-1,4-diol. S-Adenosyl-L-methionine + 2-Methoxy-6-all-trans-polyprenyl-1,4-benzoquinol <=> S-Adenosyl-L-homocysteine + 5-Methoxy-2-methyl-3-(all-trans-polyprenyl)benzene-1,4-diol (R09737, EC 2.1.1.201). Catalysed by demethylmenaquinone methyltransferase / 2-methoxy-6-polyprenyl-1,4-benzoquinol methylase: MUO15_02775.
  Anthraniloyl-CoA <=> 2-Methylquinolin-4-ol. Anthraniloyl-CoA + 2 Malonyl-CoA <=> 2-Methylquinolin-4-ol + 3 CO2 + 3 CoA (R12049, EC 2.3.1.-). Catalysed by acyl carrier protein: acpP (MUO15_04375).
  Indoleglycerol phosphate <=> Indole. Indoleglycerol phosphate <=> Indole + D-Glyceraldehyde 3-phosphate (R02340, EC 4.2.1.20). Catalysed by tryptophan synthase alpha chain: trpA; tryptophan synthase beta chain: trpB.
  L-Methionine <=> S-Adenosyl-L-methionine. Orthophosphate + Diphosphate + S-Adenosyl-L-methionine <=> ATP + L-Methionine + H2O (R00177, EC 2.5.1.6). Catalysed by S-adenosylmethionine synthetase: metK (MUO15_20270).
  ADP-glucose <=> Amylose. ADP-glucose + Amylose <=> ADP + Amylose (R02421, EC 2.4.1.21). Catalysed by starch synthase: glgA (MUO15_14745).
  Amylose <=> Starch (R02110, EC 2.4.1.18). Catalysed by 1,4-alpha-glucan branching enzyme: glgB (MUO15_14730).
  D-Glucose 1-phosphate <=> dTDP-glucose. dTTP + D-Glucose 1-phosphate <=> Diphosphate + dTDP-glucose (R02328, EC 2.7.7.24). Catalysed by glucose-1-phosphate thymidylyltransferase: rfbA (MUO15_05930).
  Fe-coproporphyrin III <=> Heme. Fe-coproporphyrin III + 2 Hydrogen peroxide <=> Heme + 2 CO2 + 4 H2O (R11522, EC 1.3.98.5). Catalysed by hydrogen peroxide-dependent heme synthase: MUO15_16535.
  L-Arogenate <=> L-Phenylalanine. L-Arogenate <=> L-Phenylalanine + H2O + CO2 (R00691, EC 4.2.1.51). Catalysed by prephenate dehydratase: pheA.
  Cadaverine => N-Hydroxycadaverine. Cadaverine + FADH2 + Oxygen <=> N-Hydroxycadaverine + FAD + H2O (R13598, EC 1.14.13.-). Catalysed by putrescine/cadaverine/1,3-diaminopropane N-hydroxylase: MUO15_13885, MUO15_15360.
  L-Histidine => Hercynine. L-Histidine + 3 S-Adenosyl-L-methionine + H+ <=> Hercynine + 3 S-Adenosyl-L-homocysteine (R01169, EC 2.1.1.44). Catalysed by L-histidine Nalpha-methyltransferase: egtD (MUO15_05030).
  trans,trans-Farnesyl diphosphate <=> di-trans,poly-cis-Undecaprenyl diphosphate. trans,trans-Farnesyl diphosphate + 8 Isopentenyl diphosphate <=> di-trans,poly-cis-Undecaprenyl diphosphate + 8 Diphosphate (R06447, EC 2.5.1.31). Catalysed by undecaprenyl diphosphate synthase: MUO15_04040.

Name of this pathway: Biosynthesis of secondary metabolites - Halobacillus amylolyticus
KEGG pathway hamy01110
Class: Pathway map
